A KEGG organism pathway
Organism: Bacteroides caecimuris (Prokaryotes > Bacteria > Bacteroidota > Bacteroides)
The steps and any description are KEGG's general ones. This genome's genes are matched to them by orthology.
Only part of this genome's gene assignments is listed here. (part 2 of 5)

Reaction sequence 15:
3. 8-Amino-7-oxononanoate <=> 7,8-Diaminononanoate. S-Adenosyl-L-methionine + 8-Amino-7-oxononanoate <=> S-Adenosyl-4-methylthio-2-oxobutanoate + 7,8-Diaminononanoate (R03231, EC 2.6.1.62). Catalysed by adenosylmethionine---8-amino-7-oxononanoate aminotransferase: A4V03_11300.
4. 7,8-Diaminononanoate <=> Dethiobiotin. ATP + 7,8-Diaminononanoate + CO2 <=> ADP + Orthophosphate + Dethiobiotin (R03182, EC 6.3.3.3). Catalysed by dethiobiotin synthetase: A4V03_11320.
5. Dethiobiotin <=> Biotin. Dethiobiotin + Sulfur donor + 2 S-Adenosyl-L-methionine + 2 e- + 2 H+ <=> Biotin + 2 L-Methionine + 2 5'-Deoxyadenosine (R01078, EC 2.8.1.6). Catalysed by biotin synthase: A4V03_12780.

Reaction sequence 16:
1. D-Galacturonate <=> D-Tagaturonate (R01983, EC 5.3.1.12). Catalysed by glucuronate isomerase: A4V03_08750.
2. D-Tagaturonate <=> D-Altronate. D-Altronate + NAD+ <=> D-Tagaturonate + NADH + H+ (R02555, EC 1.1.1.58). Catalysed by tagaturonate reductase: A4V03_08740.
3. D-Altronate <=> 2-Dehydro-3-deoxy-D-gluconate. D-Altronate <=> 2-Dehydro-3-deoxy-D-gluconate + H2O (R01540, EC 4.2.1.7). Catalysed by altronate hydrolase: A4V03_10310.
4. 2-Dehydro-3-deoxy-D-gluconate <=> 2-Dehydro-3-deoxy-6-phospho-D-gluconate. ATP + 2-Dehydro-3-deoxy-D-gluconate <=> ADP + 2-Dehydro-3-deoxy-6-phospho-D-gluconate (R01541, EC 2.7.1.45). Catalysed by 2-dehydro-3-deoxygluconokinase: A4V03_10300.
5. 2-Dehydro-3-deoxy-6-phospho-D-gluconate <=> Pyruvate + D-Glyceraldehyde 3-phosphate. 2-Dehydro-3-deoxy-6-phospho-D-gluconate <=> D-Glyceraldehyde 3-phosphate + Pyruvate (R05605, EC 4.1.2.14). Catalysed by 2-dehydro-3-deoxyphosphogluconate aldolase / (4S)-4-hydroxy-2-oxoglutarate aldolase: A4V03_10290.

Reaction sequence 17:
1. D-Ribulose 5-phosphate <=> D-Arabinose 5-phosphate. D-Arabinose 5-phosphate <=> D-Ribulose 5-phosphate (R01530, EC 5.3.1.13). Catalysed by arabinose-5-phosphate isomerase: A4V03_18795.
2. D-Arabinose 5-phosphate <=> 3-Deoxy-D-manno-octulosonate 8-phosphate. 3-Deoxy-D-manno-octulosonate 8-phosphate + Orthophosphate <=> Phosphoenolpyruvate + D-Arabinose 5-phosphate + H2O (R03254, EC 2.5.1.55). Catalysed by 2-dehydro-3-deoxyphosphooctonate aldolase (KDO 8-P synthase): A4V03_02915.
3. 3-Deoxy-D-manno-octulosonate 8-phosphate <=> 3-Deoxy-D-manno-octulosonate. 3-Deoxy-D-manno-octulosonate 8-phosphate + H2O <=> 3-Deoxy-D-manno-octulosonate + Orthophosphate (R03350, EC 3.1.3.45). Catalysed by 3-deoxy-D-manno-octulosonate 8-phosphate phosphatase (KDO 8-P phosphatase): A4V03_12385.
4. 3-Deoxy-D-manno-octulosonate <=> CMP-3-deoxy-D-manno-octulosonate. CTP + 3-Deoxy-D-manno-octulosonate <=> Diphosphate + CMP-3-deoxy-D-manno-octulosonate (R03351, EC 2.7.7.38). Catalysed by 3-deoxy-manno-octulosonate cytidylyltransferase (CMP-KDO synthetase): A4V03_08965.

Reaction sequence 18:
1. Tetrahydrofolate <=> 5,10-Methylenetetrahydrofolate. 5,10-Methylenetetrahydrofolate + Glycine + H2O <=> Tetrahydrofolate + L-Serine (R00945, EC 2.1.2.1). Catalysed by glycine hydroxymethyltransferase: glyA (A4V03_09135).
2. 5,10-Methylenetetrahydrofolate <=> 5,10-Methenyltetrahydrofolate. 5,10-Methylenetetrahydrofolate + NADP+ <=> 5,10-Methenyltetrahydrofolate + NADPH (R01220, EC 1.5.1.5). Catalysed by methylenetetrahydrofolate dehydrogenase (NADP+) / methenyltetrahydrofolate cyclohydrolase: A4V03_12085.
3. 5,10-Methenyltetrahydrofolate <=> 10-Formyltetrahydrofolate. 5,10-Methenyltetrahydrofolate + H2O <=> 10-Formyltetrahydrofolate + H+ (R01655, EC 3.5.4.9). Catalysed by methylenetetrahydrofolate dehydrogenase (NADP+) / methenyltetrahydrofolate cyclohydrolase: A4V03_12085.
4. 10-Formyltetrahydrofolate <=> Tetrahydrofolate. Tetrahydrofolate + Formate + ATP <=> ADP + Orthophosphate + 10-Formyltetrahydrofolate (R00943, EC 6.3.4.3). Catalysed by formate--tetrahydrofolate ligase: A4V03_09140.

Reaction sequence 19:
1. Pyruvate <=> (R)-2-Methylmalate. Acetyl-CoA + Pyruvate + H2O <=> (R)-2-Methylmalate + CoA (R07399, EC 2.3.3.21). Catalysed by (R)-citramalate synthase: A4V03_12880.
2. (R)-2-Methylmalate <=> 2-Methylmaleate. (R)-2-Methylmalate <=> 2-Methylmaleate + H2O (R03896, EC 4.2.1.35). Catalysed by 3-isopropylmalate/(R)-2-methylmalate dehydratase large subunit: A4V03_12890; 3-isopropylmalate/(R)-2-methylmalate dehydratase small subunit: A4V03_12885.
3. 2-Methylmaleate <=> D-erythro-3-Methylmalate. 2-Methylmaleate + H2O <=> D-erythro-3-Methylmalate (R03898, EC 4.2.1.35). Catalysed by 3-isopropylmalate/(R)-2-methylmalate dehydratase large subunit: A4V03_12890; 3-isopropylmalate/(R)-2-methylmalate dehydratase small subunit: A4V03_12885.
4. D-erythro-3-Methylmalate <=> 2-Oxobutanoate. 2-Oxobutanoate + CO2 + NADH + H+ <=> D-erythro-3-Methylmalate + NAD+ (R00994, EC 1.1.1.85). Catalysed by 3-isopropylmalate dehydrogenase: A4V03_12875.

Reaction sequence 20:
1. Glycine + Lipoylprotein <=> [Protein]-S8-aminomethyldihydrolipoyllysine + CO2 (R03425, EC 1.4.4.2). Catalysed by glycine cleavage system P protein (glycine dehydrogenase): A4V03_07290.
2. [Protein]-S8-aminomethyldihydrolipoyllysine + Tetrahydrofolate <=> Dihydrolipoylprotein + 5,10-Methylenetetrahydrofolate + Ammonia (R04125, EC 2.1.2.10). Catalysed by glycine cleavage system T protein (aminomethyltransferase): A4V03_04360.
3. Dihydrolipoylprotein <=> Lipoylprotein. Dihydrolipoylprotein + NAD+ <=> Lipoylprotein + NADH + H+ (R03815, EC 1.8.1.4). Catalysed by dihydrolipoyl dehydrogenase: A4V03_18325.
4. From the substrate of step 2: Glycine + Tetrahydrofolate <=> Ammonia + 5,10-Methylenetetrahydrofolate. Glycine + Tetrahydrofolate + NAD+ <=> 5,10-Methylenetetrahydrofolate + Ammonia + CO2 + NADH + H+ (R01221, EC 1.4.1.27). Catalysed by glycine cleavage system P protein (glycine dehydrogenase): A4V03_07290; dihydrolipoyl dehydrogenase: A4V03_18325; glycine cleavage system T protein (aminomethyltransferase): A4V03_04360.

Reaction sequence 21:
1. 3-Methyl-2-oxobutanoic acid + Acetyl-CoA <=> alpha-Isopropylmalate. alpha-Isopropylmalate + CoA <=> Acetyl-CoA + 3-Methyl-2-oxobutanoic acid + H2O (R01213, EC 2.3.3.13). Catalysed by 2-isopropylmalate synthase: A4V03_12895.
2. alpha-Isopropylmalate => (2R,3S)-3-Isopropylmalate. alpha-Isopropylmalate <=> 2-Isopropylmaleate + H2O (R03968, EC 4.2.1.33). Catalysed by 3-isopropylmalate/(R)-2-methylmalate dehydratase large subunit: A4V03_12890; 3-isopropylmalate/(R)-2-methylmalate dehydratase small subunit: A4V03_12885. Then: (2R,3S)-3-Isopropylmalate <=> 2-Isopropylmaleate + H2O (R04001, EC 4.2.1.33). Catalysed by 3-isopropylmalate/(R)-2-methylmalate dehydratase large subunit: A4V03_12890; 3-isopropylmalate/(R)-2-methylmalate dehydratase small subunit: A4V03_12885.
3. (2R,3S)-3-Isopropylmalate <=> 4-Methyl-2-oxopentanoate. (2R,3S)-3-Isopropylmalate + NAD+ <=> (2S)-2-Isopropyl-3-oxosuccinate + NADH + H+ (R04426, EC 1.1.1.85). Catalysed by 3-isopropylmalate dehydrogenase: A4V03_12875. Then: 4-Methyl-2-oxopentanoate + CO2 <=> (2S)-2-Isopropyl-3-oxosuccinate (R01652). Non-enzymatic.

Reaction sequence 22 (genes listed for only part of it):
1. Pyruvate + Thiamin diphosphate => 2-(alpha-Hydroxyethyl)thiamine diphosphate. Pyruvate + Thiamin diphosphate <=> 2-(alpha-Hydroxyethyl)thiamine diphosphate + CO2 (R00014, EC 2.2.1.6). Catalysed by acetolactate synthase I/II/III large subunit: A4V03_13515; acetolactate synthase I/III small subunit: A4V03_13510.
2. 2-(alpha-Hydroxyethyl)thiamine diphosphate + Enzyme N6-(lipoyl)lysine => [Dihydrolipoyllysine-residue acetyltransferase] S-acetyldihydrolipoyllysine + Thiamin diphosphate. Reaction R03270.
3. [Dihydrolipoyllysine-residue acetyltransferase] S-acetyldihydrolipoyllysine => Acetyl-CoA + Enzyme N6-(dihydrolipoyl)lysine. Reaction R02569.
  Alternative to steps 1-3: Pyruvate <=> Acetyl-CoA. Pyruvate + CoA + NAD+ <=> Acetyl-CoA + CO2 + NADH + H+ (R00209, EC 1.2.1.104). Catalysed by dihydrolipoyl dehydrogenase: A4V03_18325. Alternatively: 2 Reduced ferredoxin + Acetyl-CoA + CO2 + 2 H+ <=> 2 Oxidized ferredoxin + Pyruvate + CoA (R01196, EC 1.2.7.1, 1.2.7.11). Catalysed by 2-oxoglutarate/2-oxoacid ferredoxin oxidoreductase subunit alpha: A4V03_06475, A4V03_17365; 2-oxoglutarate/2-oxoacid ferredoxin oxidoreductase subunit beta: A4V03_06470, A4V03_17370; pyruvate-ferredoxin/flavodoxin oxidoreductase: A4V03_12595. Alternatively: Pyruvate + CoA + Oxidized flavodoxin <=> Acetyl-CoA + CO2 + Reduced flavodoxin (R10866, EC 1.2.8.1). Catalysed by pyruvate-ferredoxin/flavodoxin oxidoreductase: A4V03_12595.
4. Enzyme N6-(dihydrolipoyl)lysine <=> Enzyme N6-(lipoyl)lysine. Enzyme N6-(dihydrolipoyl)lysine + NAD+ <=> Enzyme N6-(lipoyl)lysine + NADH + H+ (R07618, EC 1.8.1.4). Catalysed by dihydrolipoyl dehydrogenase: A4V03_18325.

Reaction sequence 23:
1. D-Glucose 1-phosphate <=> dTDP-glucose. dTTP + D-Glucose 1-phosphate <=> Diphosphate + dTDP-glucose (R02328, EC 2.7.7.24). Catalysed by glucose-1-phosphate thymidylyltransferase: A4V03_13005.
2. dTDP-glucose <=> dTDP-4-oxo-6-deoxy-D-glucose. dTDP-glucose <=> dTDP-4-oxo-6-deoxy-D-glucose + H2O (R06513, EC 4.2.1.46). Catalysed by dTDP-glucose 4,6-dehydratase: A4V03_13010.
3. dTDP-4-oxo-6-deoxy-D-glucose <=> dTDP-4-dehydro-beta-L-rhamnose (R06514, EC 5.1.3.13). Catalysed by dTDP-4-dehydrorhamnose 3,5-epimerase: A4V03_08670.
4. dTDP-4-dehydro-beta-L-rhamnose <=> dTDP-L-rhamnose. dTDP-L-rhamnose + NADP+ <=> dTDP-4-dehydro-beta-L-rhamnose + NADPH + H+ (R02777, EC 1.1.1.133). Catalysed by dTDP-4-dehydrorhamnose reductase: A4V03_12520.

Reaction sequence 24:
1. Octanoyl-[acp] <=> [Lipoyl-carrier protein E2]-N6-octanoyl-L-lysine. Octanoyl-[acp] + Lipoyl-carrier protein E2 <=> [Lipoyl-carrier protein E2]-N6-octanoyl-L-lysine + Acyl-carrier protein (R12427, EC 2.3.1.181). Catalysed by lipoyl(octanoyl) transferase: A4V03_07335.
2. [Lipoyl-carrier protein E2]-N6-octanoyl-L-lysine <=> Enzyme N6-(dihydrolipoyl)lysine. [Lipoyl-carrier protein E2]-N6-octanoyl-L-lysine + [Fe-S] cluster scaffold protein carrying a [4Fe-4S]2+ cluster + 2 S-Adenosyl-L-methionine + 2 Reduced [2Fe-2S] ferredoxin + 8 H+ <=> Enzyme N6-(dihydrolipoyl)lysine + [Fe-S] cluster scaffold protein + 2 Hydrogen sulfide + 4 Fe2+ + 2 L-Methionine + 2 5'-Deoxyadenosine + 2 Oxidized [2Fe-2S] ferredoxin (R12423, EC 2.8.1.8). Catalysed by lipoyl synthase: A4V03_02520.
3. From the substrate of step 1: Octanoyl-[acp] <=> [Glycine cleavage system H]-N6-octanoyl-L-lysine. Octanoyl-[acp] + Glycine cleavage system H <=> [Glycine cleavage system H]-N6-octanoyl-L-lysine + Acyl-carrier protein (R12428, EC 2.3.1.181). Catalysed by lipoyl(octanoyl) transferase: A4V03_07335.
4. [Glycine cleavage system H]-N6-octanoyl-L-lysine <=> Dihydrolipoylprotein. [Glycine cleavage system H]-N6-octanoyl-L-lysine + [Fe-S] cluster scaffold protein carrying a [4Fe-4S]2+ cluster + 2 S-Adenosyl-L-methionine + 2 Reduced [2Fe-2S] ferredoxin + 8 H+ <=> Dihydrolipoylprotein + [Fe-S] cluster scaffold protein + 2 Hydrogen sulfide + 4 Fe2+ + 2 L-Methionine + 2 5'-Deoxyadenosine + 2 Oxidized [2Fe-2S] ferredoxin (R12424, EC 2.8.1.8). Catalysed by lipoyl synthase: A4V03_02520.

Reaction sequence 25:
1. 3-Phospho-D-glycerate <=> 3-Phosphonooxypyruvate. 3-Phospho-D-glycerate + NAD+ <=> 3-Phosphonooxypyruvate + NADH + H+ (R01513, EC 1.1.1.95). Catalysed by D-3-phosphoglycerate dehydrogenase / 2-oxoglutarate reductase: A4V03_07230.
2. 3-Phosphonooxypyruvate <=> O-Phospho-L-serine. O-Phospho-L-serine + 2-Oxoglutarate <=> 3-Phosphonooxypyruvate + L-Glutamate (R04173, EC 2.6.1.52). Catalysed by phosphoserine aminotransferase: A4V03_07225.
3. O-Phospho-L-serine <=> L-Serine. O-Phospho-L-serine + H2O <=> L-Serine + Orthophosphate (R00582, EC 3.1.3.3). Catalysed by phosphoserine phosphatase: A4V03_08650.

Reaction sequence 26:
1. L-Glutamate <=> L-Glutamyl 5-phosphate. ATP + L-Glutamate <=> ADP + L-Glutamyl 5-phosphate (R00239, EC 2.7.2.11). Catalysed by glutamate 5-kinase: A4V03_00710.
2. L-Glutamyl 5-phosphate <=> L-Glutamate 5-semialdehyde. L-Glutamate 5-semialdehyde + Orthophosphate + NADP+ <=> L-Glutamyl 5-phosphate + NADPH + H+ (R03313, EC 1.2.1.41). Catalysed by glutamate-5-semialdehyde dehydrogenase: A4V03_00705.
3. L-Glutamate 5-semialdehyde <=> (S)-1-Pyrroline-5-carboxylate. L-Glutamate 5-semialdehyde <=> (S)-1-Pyrroline-5-carboxylate + H2O (R03314). Non-enzymatic.
4. (S)-1-Pyrroline-5-carboxylate <=> L-Proline. L-Proline + NADP+ <=> (S)-1-Pyrroline-5-carboxylate + NADPH + H+ (R01251, EC 1.5.1.2). Catalysed by pyrroline-5-carboxylate reductase: A4V03_00815.

Reaction sequence 27:
1. Phosphatidate <=> CDP-diacylglycerol. CTP + Phosphatidate <=> Diphosphate + CDP-diacylglycerol (R01799, EC 2.7.7.41). Catalysed by phosphatidate cytidylyltransferase: A4V03_01935.
2. CDP-diacylglycerol <=> Phosphatidylserine. CDP-diacylglycerol + L-Serine <=> CMP + Phosphatidylserine (R01800, EC 2.7.8.8). Catalysed by CDP-diacylglycerol---serine O-phosphatidyltransferase: A4V03_14110.
3. Phosphatidylserine <=> Phosphatidylethanolamine. Phosphatidylserine <=> Phosphatidylethanolamine + CO2 (R02055, EC 4.1.1.65). Catalysed by phosphatidylserine decarboxylase: A4V03_14105.

Reaction sequence 28:
1. D-Fructose 6-phosphate <=> D-Mannose 6-phosphate. D-Mannose 6-phosphate <=> D-Fructose 6-phosphate (R00772, EC 5.3.1.8). Catalysed by mannose-6-phosphate isomerase: A4V03_06605.
2. D-Mannose 6-phosphate <=> D-Mannose 1-phosphate (R01818, EC 5.4.2.8). Catalysed by phosphomannomutase: A4V03_01700.
3. D-Mannose 1-phosphate <=> GDP-mannose. GTP + D-Mannose 1-phosphate <=> Diphosphate + GDP-mannose (R00885, EC 2.7.7.13). Catalysed by mannose-1-phosphate guanylyltransferase: A4V03_10130, A4V03_16680.

Reaction sequence 29:
1. L-Serine <=> O-Acetyl-L-serine. L-Serine + Acetyl-CoA <=> O-Acetyl-L-serine + CoA (R00586, EC 2.3.1.30). Catalysed by serine O-acetyltransferase: A4V03_18610.
2. O-Acetyl-L-serine + Hydrogen sulfide <=> L-Cysteine. O-Acetyl-L-serine + Hydrogen sulfide <=> L-Cysteine + Acetate (R00897, EC 2.5.1.47). Catalysed by cysteine synthase: A4V03_12860, A4V03_17920.

Reaction sequence 30:
1. Acetyl-CoA <=> Acetyl phosphate. Acetyl-CoA + Orthophosphate <=> CoA + Acetyl phosphate (R00230, EC 2.3.1.8). Catalysed by phosphate acetyltransferase: A4V03_00525.
2. Acetyl phosphate <=> Acetate. ATP + Acetate <=> ADP + Acetyl phosphate (R00315, EC 2.7.2.1). Catalysed by acetate kinase: A4V03_00530.

Reaction sequence 31:
1. (S)-Malate <=> Pyruvate + CO2. (S)-Malate + NADP+ <=> Pyruvate + CO2 + NADPH + H+ (R00216, EC 1.1.1.40). Catalysed by malate dehydrogenase (oxaloacetate-decarboxylating)(NADP+): A4V03_13120.
2. Pyruvate <=> Phosphoenolpyruvate. ATP + Pyruvate + Orthophosphate <=> AMP + Phosphoenolpyruvate + Diphosphate (R00206, EC 2.7.9.1). Catalysed by pyruvate, orthophosphate dikinase: A4V03_09580.

Reaction sequence 32:
1. Starch <=> D-Glucose 1-phosphate. Starch + Orthophosphate <=> Amylose + D-Glucose 1-phosphate (R02111, EC 2.4.1.1). Catalysed by glycogen phosphorylase: A4V03_10515; 4-alpha-glucanotransferase: A4V03_13835; pullulanase: A4V03_12230.
2. D-Glucose 1-phosphate <=> D-Glucose 6-phosphate (R08639, EC 5.4.2.2). Catalysed by phosphoglucomutase: A4V03_11580.

Reaction sequence 33:
1. GDP-mannose <=> GDP-4-dehydro-6-deoxy-D-mannose. GDP-mannose <=> GDP-4-dehydro-6-deoxy-D-mannose + H2O (R00888, EC 4.2.1.47). Catalysed by GDPmannose 4,6-dehydratase: A4V03_07015.
2. GDP-4-dehydro-6-deoxy-D-mannose <=> GDP-L-fucose. GDP-L-fucose + NADP+ <=> GDP-4-dehydro-6-deoxy-D-mannose + NADPH + H+ (R05692, EC 1.1.1.271). Catalysed by GDP-L-fucose synthase: A4V03_07010.

Reaction sequence 34:
1. UDP-glucose <=> UDP-alpha-D-galactose (R00291, EC 5.1.3.2). Catalysed by UDP-glucose 4-epimerase: A4V03_09800.
2. UDP-alpha-D-galactose <=> UDP-alpha-D-galactofuranose (R00505, EC 5.4.99.9). Catalysed by UDP-galactopyranose mutase: A4V03_11615.

Reaction sequence 35:
1. L-Fucose <=> L-Fucose 1-phosphate. ATP + L-Fucose <=> ADP + L-Fucose 1-phosphate (R03161, EC 2.7.1.52). Catalysed by fucokinase / fucose-1-phosphate guanylyltransferase: fkp (A4V03_13765).
2. L-Fucose 1-phosphate <=> GDP-L-fucose. GTP + L-Fucose 1-phosphate <=> Diphosphate + GDP-L-fucose (R01951, EC 2.7.7.30). Catalysed by fucokinase / fucose-1-phosphate guanylyltransferase: fkp.

Reaction sequence 36 (genes listed for only part of it):
1. Acetyl-CoA + Oxaloacetate <=> Citrate. Reaction R00351 (A4V03_13480), as in step 1 of reaction sequence 9.
2. Citrate <=> Isocitrate. Reaction R01325 (A4V03_13490), as in step 2 of reaction sequence 9. Then: Reaction R01900 (A4V03_13490), as in step 2 of reaction sequence 9. Alternatively: Reaction R01324 (A4V03_13490), as in step 2 of reaction sequence 9.
3. Isocitrate <=> 2-Oxoglutarate. Reaction R01899 (A4V03_13485), as in step 3 of reaction sequence 9. Then: Reaction R00268 (A4V03_13485), as in step 3 of reaction sequence 9. Alternatively: Reaction R00267 (A4V03_13485), as in step 3 of reaction sequence 9.
4. 2-Oxoglutarate + Enzyme N6-(lipoyl)lysine => [Dihydrolipoyllysine-residue succinyltransferase] S-succinyldihydrolipoyllysine. Reaction R00621 then R03316 or R01700.
5. [Dihydrolipoyllysine-residue succinyltransferase] S-succinyldihydrolipoyllysine => Succinyl-CoA + Enzyme N6-(dihydrolipoyl)lysine. Reaction R02570.
6. Enzyme N6-(dihydrolipoyl)lysine <=> Enzyme N6-(lipoyl)lysine. Reaction R07618 (A4V03_18325), as in step 4 of reaction sequence 22.
  Alternative to steps 4-5: 2-Oxoglutarate <=> Succinyl-CoA. 2 Reduced ferredoxin + Succinyl-CoA + CO2 + 2 H+ <=> 2 Oxidized ferredoxin + 2-Oxoglutarate + CoA (R01197, EC 1.2.7.11, 1.2.7.3). Catalysed by 2-oxoglutarate/2-oxoacid ferredoxin oxidoreductase subunit alpha: A4V03_06475, A4V03_17365; 2-oxoglutarate/2-oxoacid ferredoxin oxidoreductase subunit beta: A4V03_06470, A4V03_17370; 2-oxoglutarate ferredoxin oxidoreductase subunit delta: A4V03_06480; 2-oxoglutarate ferredoxin oxidoreductase subunit gamma: A4V03_06465.
7. Succinyl-CoA <=> Succinate. Reaction R00405 or R00432 or R00727 or R10343.
8. Succinate <=> Fumarate. Quinone + Succinate <=> Hydroquinone + Fumarate (R02164, EC 1.3.5.1). Catalysed by succinate dehydrogenase flavoprotein subunit: sdhA (A4V03_17825); succinate dehydrogenase iron-sulfur subunit: A4V03_17830; succinate dehydrogenase cytochrome b subunit: A4V03_17820.
9. Fumarate <=> (S)-Malate. (S)-Malate <=> Fumarate + H2O (R01082, EC 4.2.1.2). Catalysed by fumarate hydratase, class I: A4V03_14265.
10. (S)-Malate <=> Oxaloacetate. (S)-Malate + NAD+ <=> Oxaloacetate + NADH + H+ (R00342, EC 1.1.1.37). Catalysed by malate dehydrogenase: A4V03_01535, A4V03_15615.

Reaction sequence 37 (genes listed for only part of it):
1. 5-Phospho-alpha-D-ribose 1-diphosphate + L-Glutamine <=> 5-Phosphoribosylamine. 5-Phosphoribosylamine + Diphosphate + L-Glutamate <=> L-Glutamine + 5-Phospho-alpha-D-ribose 1-diphosphate + H2O (R01072, EC 2.4.2.14). Catalysed by amidophosphoribosyltransferase: A4V03_04350, A4V03_10145.
2. 5-Phosphoribosylamine <=> 5'-Phosphoribosylglycinamide. ATP + 5-Phosphoribosylamine + Glycine <=> ADP + Orthophosphate + 5'-Phosphoribosylglycinamide (R04144, EC 6.3.4.13). Catalysed by phosphoribosylamine---glycine ligase: A4V03_18590.
3. 5'-Phosphoribosylglycinamide <=> 5'-Phosphoribosyl-N-formylglycinamide. 10-Formyltetrahydrofolate + 5'-Phosphoribosylglycinamide <=> Tetrahydrofolate + 5'-Phosphoribosyl-N-formylglycinamide (R04325, EC 2.1.2.2). Catalysed by phosphoribosylglycinamide formyltransferase 1: A4V03_19190. Alternatively: Formate + ATP + 5'-Phosphoribosylglycinamide <=> ADP + Orthophosphate + 5'-Phosphoribosyl-N-formylglycinamide (R06974, EC 6.3.1.21). Catalysed by phosphoribosylglycinamide formyltransferase 2: A4V03_09215.
4. 5'-Phosphoribosyl-N-formylglycinamide <=> 2-(Formamido)-N1-(5'-phosphoribosyl)acetamidine. ATP + 5'-Phosphoribosyl-N-formylglycinamide + L-Glutamine + H2O <=> ADP + Orthophosphate + 2-(Formamido)-N1-(5'-phosphoribosyl)acetamidine + L-Glutamate (R04463, EC 6.3.5.3). Catalysed by phosphoribosylformylglycinamidine synthase: A4V03_12535.
5. 2-(Formamido)-N1-(5'-phosphoribosyl)acetamidine <=> Aminoimidazole ribotide. ATP + 2-(Formamido)-N1-(5'-phosphoribosyl)acetamidine <=> ADP + Orthophosphate + Aminoimidazole ribotide (R04208, EC 6.3.3.1). Catalysed by phosphoribosylformylglycinamidine cyclo-ligase: A4V03_02570.
6. Aminoimidazole ribotide <=> 5-Carboxyamino-1-(5-phospho-D-ribosyl)imidazole. Reaction R07404.
7. 5-Carboxyamino-1-(5-phospho-D-ribosyl)imidazole <=> 1-(5-Phospho-D-ribosyl)-5-amino-4-imidazolecarboxylate (R07405, EC 5.4.99.18). Catalysed by 5-(carboxyamino)imidazole ribonucleotide mutase: A4V03_15650.
8. 1-(5-Phospho-D-ribosyl)-5-amino-4-imidazolecarboxylate <=> 1-(5'-Phosphoribosyl)-5-amino-4-(N-succinocarboxamide)-imidazole. ATP + 1-(5-Phospho-D-ribosyl)-5-amino-4-imidazolecarboxylate + L-Aspartate <=> ADP + Orthophosphate + 1-(5'-Phosphoribosyl)-5-amino-4-(N-succinocarboxamide)-imidazole (R04591, EC 6.3.2.6). Catalysed by phosphoribosylaminoimidazole-succinocarboxamide synthase: A4V03_02600.
9. 1-(5'-Phosphoribosyl)-5-amino-4-(N-succinocarboxamide)-imidazole <=> 1-(5'-Phosphoribosyl)-5-amino-4-imidazolecarboxamide. 1-(5'-Phosphoribosyl)-5-amino-4-(N-succinocarboxamide)-imidazole <=> Fumarate + 1-(5'-Phosphoribosyl)-5-amino-4-imidazolecarboxamide (R04559, EC 4.3.2.2). Catalysed by adenylosuccinate lyase: A4V03_01350.
10. 1-(5'-Phosphoribosyl)-5-amino-4-imidazolecarboxamide <=> 1-(5'-Phosphoribosyl)-5-formamido-4-imidazolecarboxamide. 10-Formyltetrahydrofolate + 1-(5'-Phosphoribosyl)-5-amino-4-imidazolecarboxamide <=> Tetrahydrofolate + 1-(5'-Phosphoribosyl)-5-formamido-4-imidazolecarboxamide (R04560, EC 2.1.2.3). Catalysed by phosphoribosylaminoimidazolecarboxamide formyltransferase / IMP cyclohydrolase: A4V03_01060, A4V03_10265.
11. 1-(5'-Phosphoribosyl)-5-formamido-4-imidazolecarboxamide <=> IMP. IMP + H2O <=> 1-(5'-Phosphoribosyl)-5-formamido-4-imidazolecarboxamide (R01127, EC 3.5.4.10). Catalysed by phosphoribosylaminoimidazolecarboxamide formyltransferase / IMP cyclohydrolase: A4V03_01060, A4V03_10265.

Reaction sequence 38 (genes listed for only part of it):
1. beta-D-Glucose 6-phosphate <=> D-Glucono-1,5-lactone 6-phosphate. Reaction R02736 (A4V03_07030), as in step 1 of reaction sequence 11. Alternatively: Reaction R10907 (A4V03_07030), as in step 1 of reaction sequence 11.
2. D-Glucono-1,5-lactone 6-phosphate <=> 6-Phospho-D-gluconate. Reaction R02035 (A4V03_07035), as in step 2 of reaction sequence 11.
3. 6-Phospho-D-gluconate <=> D-Ribulose 5-phosphate. Reaction R01528 (A4V03_07025), as in step 3 of reaction sequence 11. Alternatively: Reaction R10221 (A4V03_07025), as in step 3 of reaction sequence 11.
4. D-Ribulose 5-phosphate <=> D-Xylulose 5-phosphate (R01529, EC 5.1.3.1). Catalysed by ribulose-phosphate 3-epimerase: A4V03_01680.
5. From the product of step 3: D-Ribulose 5-phosphate <=> D-Ribose 5-phosphate. D-Ribose 5-phosphate <=> D-Ribulose 5-phosphate (R01056, EC 5.3.1.6). Catalysed by ribose 5-phosphate isomerase B: A4V03_06500.
6. D-Ribose 5-phosphate + D-Xylulose 5-phosphate <=> Sedoheptulose 7-phosphate + D-Glyceraldehyde 3-phosphate. Sedoheptulose 7-phosphate + D-Glyceraldehyde 3-phosphate <=> D-Ribose 5-phosphate + D-Xylulose 5-phosphate (R01641, EC 2.2.1.1). Catalysed by transketolase: A4V03_06505.
7. Sedoheptulose 7-phosphate + D-Glyceraldehyde 3-phosphate <=> D-Erythrose 4-phosphate + D-Fructose 6-phosphate. Reaction R08575.
8. D-Erythrose 4-phosphate + D-Xylulose 5-phosphate <=> D-Fructose 6-phosphate + D-Glyceraldehyde 3-phosphate. D-Fructose 6-phosphate + D-Glyceraldehyde 3-phosphate <=> D-Erythrose 4-phosphate + D-Xylulose 5-phosphate (R01067, EC 2.2.1.1). Catalysed by transketolase: A4V03_06505.
9. D-Fructose 6-phosphate <=> alpha-D-Glucose 6-phosphate. Reaction R13199 (A4V03_13745), as in step 2 of reaction sequence 5.
10. alpha-D-Glucose 6-phosphate <=> beta-D-Glucose 6-phosphate (R02739, EC 5.3.1.9). Catalysed by glucose-6-phosphate isomerase: A4V03_13745.

Reaction sequence 39 (genes listed for only part of it):
1. UDP-N-acetyl-alpha-D-glucosamine <=> UDP-3-O-(3-hydroxytetradecanoyl)-N-acetylglucosamine. (3R)-3-Hydroxytetradecanoyl-[acyl-carrier protein] + UDP-N-acetyl-alpha-D-glucosamine <=> Acyl-carrier protein + UDP-3-O-(3-hydroxytetradecanoyl)-N-acetylglucosamine (R04567, EC 2.3.1.129). Catalysed by UDP-N-acetylglucosamine acyltransferase: A4V03_02540.
2. UDP-3-O-(3-hydroxytetradecanoyl)-N-acetylglucosamine <=> UDP-3-O-(3-hydroxytetradecanoyl)-D-glucosamine. UDP-3-O-(3-hydroxytetradecanoyl)-N-acetylglucosamine + H2O <=> UDP-3-O-(3-hydroxytetradecanoyl)-D-glucosamine + Acetate (R04587, EC 3.5.1.108). Catalysed by UDP-3-O-[3-hydroxymyristoyl] N-acetylglucosamine deacetylase / 3-hydroxyacyl-[acyl-carrier-protein] dehydratase: A4V03_02545.
3. UDP-3-O-(3-hydroxytetradecanoyl)-D-glucosamine <=> UDP-2,3-bis(3-hydroxytetradecanoyl)glucosamine. UDP-3-O-(3-hydroxytetradecanoyl)-D-glucosamine + (3R)-3-Hydroxytetradecanoyl-[acyl-carrier protein] <=> UDP-2,3-bis(3-hydroxytetradecanoyl)glucosamine + Acyl-carrier protein (R04550, EC 2.3.1.191). Catalysed by UDP-3-O-[3-hydroxymyristoyl] glucosamine N-acyltransferase: A4V03_02550.
4. UDP-2,3-bis(3-hydroxytetradecanoyl)glucosamine <=> Lipid X. UDP-2,3-bis(3-hydroxytetradecanoyl)glucosamine + H2O <=> UMP + Lipid X (R04549, EC 3.6.1.54). Catalysed by UDP-2,3-diacylglucosamine hydrolase: A4V03_00625.
5. UDP-2,3-bis(3-hydroxytetradecanoyl)glucosamine + Lipid X <=> Lipid A disaccharide. UDP-2,3-bis(3-hydroxytetradecanoyl)glucosamine + Lipid X <=> UDP + Lipid A disaccharide (R04606, EC 2.4.1.182). Catalysed by lipid-A-disaccharide synthase: A4V03_01925.
6. Lipid A disaccharide <=> 2,3,2'3'-Tetrakis(3-hydroxytetradecanoyl)-D-glucosaminyl-1,6-beta-D-glucosamine 1,4'-bisphosphate. ATP + Lipid A disaccharide <=> ADP + 2,3,2'3'-Tetrakis(3-hydroxytetradecanoyl)-D-glucosaminyl-1,6-beta-D-glucosamine 1,4'-bisphosphate (R04657, EC 2.7.1.130). Catalysed by tetraacyldisaccharide 4'-kinase: A4V03_14855.
7. 2,3,2'3'-Tetrakis(3-hydroxytetradecanoyl)-D-glucosaminyl-1,6-beta-D-glucosamine 1,4'-bisphosphate <=> 3-Deoxy-D-manno-octulosonyl-lipid IV(A). 2,3,2'3'-Tetrakis(3-hydroxytetradecanoyl)-D-glucosaminyl-1,6-beta-D-glucosamine 1,4'-bisphosphate + CMP-3-deoxy-D-manno-octulosonate <=> 3-Deoxy-D-manno-octulosonyl-lipid IV(A) + CMP (R04658, EC 2.4.99.12). Catalysed by 3-deoxy-D-manno-octulosonic-acid transferase: A4V03_16470.
8. 3-Deoxy-D-manno-octulosonyl-lipid IV(A) <=> KDO2-lipid IVA. 3-Deoxy-D-manno-octulosonyl-lipid IV(A) + CMP-3-deoxy-D-manno-octulosonate <=> KDO2-lipid IVA + CMP (R05074, EC 2.4.99.13). Catalysed by 3-deoxy-D-manno-octulosonic-acid transferase: A4V03_16470.
9. KDO2-lipid IVA <=> Lauroyl-KDO2-lipid IV(A). Dodecanoyl-[acyl-carrier protein] + KDO2-lipid IVA <=> Lauroyl-KDO2-lipid IV(A) + Acyl-carrier protein (R05146, EC 2.3.1.241). Catalysed by Kdo2-lipid IVA lauroyltransferase/acyltransferase: A4V03_13855.
10. Lauroyl-KDO2-lipid IV(A) <=> KDO2-lipid A. Reaction R05075.

Reaction sequence 40 (genes listed for only part of it):
1. GTP <=> 2,5-Diamino-6-(5-phospho-D-ribosylamino)pyrimidin-4(3H)-one. GTP + 4 H2O <=> Formate + 2,5-Diamino-6-(5-phospho-D-ribosylamino)pyrimidin-4(3H)-one + 2 Orthophosphate (R00425, EC 3.5.4.25). Catalysed by 3,4-dihydroxy 2-butanone 4-phosphate synthase / GTP cyclohydrolase II: A4V03_14675.
2. 2,5-Diamino-6-(5-phospho-D-ribosylamino)pyrimidin-4(3H)-one <=> 5-Amino-6-(5'-phosphoribosylamino)uracil. 2,5-Diamino-6-(5-phospho-D-ribosylamino)pyrimidin-4(3H)-one + H2O <=> 5-Amino-6-(5'-phosphoribosylamino)uracil + Ammonia (R03459, EC 3.5.4.26). Catalysed by diaminohydroxyphosphoribosylaminopyrimidine deaminase / 5-amino-6-(5-phosphoribosylamino)uracil reductase: A4V03_00750.
3. 5-Amino-6-(5'-phosphoribosylamino)uracil <=> 5-Amino-6-(5'-phospho-D-ribitylamino)uracil. 5-Amino-6-(5'-phospho-D-ribitylamino)uracil + NADP+ <=> 5-Amino-6-(5'-phosphoribosylamino)uracil + NADPH + H+ (R03458, EC 1.1.1.193). Catalysed by diaminohydroxyphosphoribosylaminopyrimidine deaminase / 5-amino-6-(5-phosphoribosylamino)uracil reductase: A4V03_00750.
4. 5-Amino-6-(5'-phospho-D-ribitylamino)uracil <=> 5-Amino-6-(1-D-ribitylamino)uracil. Reaction R07280.
5. New starting compound: D-Ribulose 5-phosphate <=> L-3,4-Dihydroxybutan-2-one 4-phosphate. D-Ribulose 5-phosphate <=> L-3,4-Dihydroxybutan-2-one 4-phosphate + Formate (R07281, EC 4.1.99.12). Catalysed by 3,4-dihydroxy 2-butanone 4-phosphate synthase / GTP cyclohydrolase II: A4V03_14675.
6. 5-Amino-6-(1-D-ribitylamino)uracil + L-3,4-Dihydroxybutan-2-one 4-phosphate <=> 6,7-Dimethyl-8-(D-ribityl)lumazine. 5-Amino-6-(1-D-ribitylamino)uracil + L-3,4-Dihydroxybutan-2-one 4-phosphate <=> 6,7-Dimethyl-8-(D-ribityl)lumazine + 2 H2O + Orthophosphate (R04457, EC 2.5.1.78). Catalysed by 6,7-dimethyl-8-ribityllumazine synthase: A4V03_02685.
7. 6,7-Dimethyl-8-(D-ribityl)lumazine <=> Riboflavin. 2 6,7-Dimethyl-8-(D-ribityl)lumazine <=> Riboflavin + 5-Amino-6-(1-D-ribitylamino)uracil (R00066, EC 2.5.1.9). Catalysed by riboflavin synthase: A4V03_10855.
8. Riboflavin <=> FMN. ATP + Riboflavin <=> ADP + FMN (R00549, EC 2.7.1.26). Catalysed by riboflavin kinase / FMN adenylyltransferase: A4V03_15705.
9. FMN <=> FAD. ATP + FMN <=> Diphosphate + FAD (R00161, EC 2.7.7.2). Catalysed by riboflavin kinase / FMN adenylyltransferase: A4V03_15705.

Reaction sequence 41 (genes listed for only part of it):
1. D-Glyceraldehyde 3-phosphate + Pyruvate <=> 1-Deoxy-D-xylulose 5-phosphate. Pyruvate + D-Glyceraldehyde 3-phosphate <=> 1-Deoxy-D-xylulose 5-phosphate + CO2 (R05636, EC 2.2.1.7). Catalysed by 1-deoxy-D-xylulose-5-phosphate synthase: A4V03_02085, A4V03_11200.
2. 1-Deoxy-D-xylulose 5-phosphate <=> 2-C-Methyl-D-erythritol 4-phosphate. 2-C-Methyl-D-erythritol 4-phosphate + NADP+ <=> 1-Deoxy-D-xylulose 5-phosphate + NADPH + H+ (R05688, EC 1.1.1.267). Catalysed by 1-deoxy-D-xylulose-5-phosphate reductoisomerase: A4V03_13085.
3. 2-C-Methyl-D-erythritol 4-phosphate <=> 4-(Cytidine 5'-diphospho)-2-C-methyl-D-erythritol. 2-C-Methyl-D-erythritol 4-phosphate + CTP <=> 4-(Cytidine 5'-diphospho)-2-C-methyl-D-erythritol + Diphosphate (R05633, EC 2.7.7.60). Catalysed by 2-C-methyl-D-erythritol 4-phosphate cytidylyltransferase: A4V03_01575, A4V03_09030.
4. 4-(Cytidine 5'-diphospho)-2-C-methyl-D-erythritol <=> 2-Phospho-4-(cytidine 5'-diphospho)-2-C-methyl-D-erythritol. 4-(Cytidine 5'-diphospho)-2-C-methyl-D-erythritol + ATP <=> 2-Phospho-4-(cytidine 5'-diphospho)-2-C-methyl-D-erythritol + ADP (R05634, EC 2.7.1.148). Catalysed by 4-diphosphocytidyl-2-C-methyl-D-erythritol kinase: A4V03_09795.
5. 2-Phospho-4-(cytidine 5'-diphospho)-2-C-methyl-D-erythritol <=> 2-C-Methyl-D-erythritol 2,4-cyclodiphosphate. 2-Phospho-4-(cytidine 5'-diphospho)-2-C-methyl-D-erythritol <=> 2-C-Methyl-D-erythritol 2,4-cyclodiphosphate + CMP (R05637, EC 4.6.1.12). Catalysed by 2-C-methyl-D-erythritol 2,4-cyclodiphosphate synthase: A4V03_01415.
6. 2-C-Methyl-D-erythritol 2,4-cyclodiphosphate <=> 1-Hydroxy-2-methyl-2-butenyl 4-diphosphate. 2-C-Methyl-D-erythritol 2,4-cyclodiphosphate + 2 Reduced ferredoxin <=> 1-Hydroxy-2-methyl-2-butenyl 4-diphosphate + H2O + 2 Oxidized ferredoxin (R08689, EC 1.17.7.1). Catalysed by (E)-4-hydroxy-3-methylbut-2-enyl-diphosphate synthase: A4V03_15645. Alternatively: 1-Hydroxy-2-methyl-2-butenyl 4-diphosphate + H2O + Oxidized flavodoxin <=> 2-C-Methyl-D-erythritol 2,4-cyclodiphosphate + Reduced flavodoxin (R10859, EC 1.17.7.3). Catalysed by (E)-4-hydroxy-3-methylbut-2-enyl-diphosphate synthase: A4V03_15645.
7. 1-Hydroxy-2-methyl-2-butenyl 4-diphosphate <=> Isopentenyl diphosphate. 1-Hydroxy-2-methyl-2-butenyl 4-diphosphate + 2 Reduced ferredoxin + 2 H+ <=> Isopentenyl diphosphate + 2 Oxidized ferredoxin + H2O (R05884, EC 1.17.7.4). Catalysed by 4-hydroxy-3-methylbut-2-en-1-yl diphosphate reductase: A4V03_13440.
8. Isopentenyl diphosphate <=> Dimethylallyl diphosphate. Reaction R01123.

Name of this pathway: Metabolic pathways - Bacteroides caecimuris
KEGG pathway bcae01100
